Folate Metabolism in Streptococcus gallolyticus subsp gallolyticus DSM 16831
Subsystem of EMBL GEMs Streptococcus gallolyticus subsp gallolyticus DSM 16831, a genome-scale metabolic model of Streptococcus gallolyticus subsp gallolyticus DSM 16831. It holds 10 reactions and 7 genes.
The model file names no subsystems; reactions are grouped by the subsystem or pathway that their identifiers have in BiGG, VMH, KEGG or MetaCyc, so a group may be only a fragment of its pathway.

- ATP + Formate + 5,6,7,8-Tetrahydrofolate -> 10-Formyltetrahydrofolate + ADP + Phosphate in the cytosol. Formate-tetrahydrofolate ligase (EC 6.3.4.3), encoded by WP_012961632.1.
- H2O + 5,10-Methenyltetrahydrofolate <-> 10-Formyltetrahydrofolate + H+ in the cytosol. Methenyltetrahydrofolate cyclohydrolase (EC 3.5.4.9), encoded by FOC63_RS09885 or WP_012961632.1.
- Glycolaldehyde + H2O + Nicotinamide adenine dinucleotide -> Glycolate + 2 H+ + Nicotinamide adenine dinucleotide - reduced in the cytosol. Glycolaldehyde dehydrogenase (EC 1.2.1.21), no gene assigned.
- ATP + 2 Amino 4 hydroxy 6 hydroxymethyl 7 8 dihydropteridine -> AMP + H+ + 2 Amino 4 hydroxy 6 hydroxymethyl 7 8 dihydropteridine diphosphate in the cytosol. 2-amino-4-hydroxy-6-hydroxymethyldihydropteridine diphosphokinase, encoded by folK.
- 4-Aminobenzoate + 2 Amino 4 hydroxy 6 hydroxymethyl 7 8 dihydropteridine diphosphate -> Dihydropteroate + Diphosphate in the cytosol. Dihydropteroate synthase (EC 2.5.1.15), encoded by folP.
- 5,10-Methylenetetrahydrofolate + Nicotinamide adenine dinucleotide phosphate <-> 5,10-Methenyltetrahydrofolate + Nicotinamide adenine dinucleotide phosphate - reduced in the cytosol. Methylenetetrahydrofolate dehydrogenase (NADP) (EC 1.5.1.5), encoded by WP_012961632.1.
- H2O + 5,10-Methenyltetrahydrofolate -> 5-Formyltetrahydrofolate + H+ in the cytosol. Tetrahydrofolate aminomethyltransferase (EC 2.1.2.10), encoded by WP_013643076.1.
- 5-Formyltetrahydrofolate + H+ -> H2O + 5,10-Methenyltetrahydrofolate in the cytosol. Aminomethyltransferase (EC 2.1.2.10), encoded by WP_077497801.1.
- 5-Formyltetrahydrofolate + ATP -> ADP + 5,10-Methenyltetrahydrofolate + Phosphate in the cytosol. 5 formethyltetrahydrofolate cyclo ligase (EC 6.3.3.2), encoded by WP_077497801.1.
- 2 H+ + 5,10-Methylenetetrahydrofolate + Nicotinamide adenine dinucleotide phosphate - reduced -> 5-Methyltetrahydrofolate + Nicotinamide adenine dinucleotide phosphate in the cytosol. 5 10 methylenetetrahydrofolatereductase  NADPH (EC 1.5.1.20), encoded by WP_077496990.1.

Genes: folP, WP_077497801.1, WP_012961632.1, folK, FOC63_RS09885, WP_077496990.1, WP_013643076.1